Inorganic Ion Transport and Metabolism in an organism or community that the file does not name
Subsystem of bin7.fa_assembly.RAST.mdl (vicru93/Community-scale-metabolic-modelling-in-AD), a genome-scale metabolic model of an organism or community that the file does not name. It holds 8 reactions and 8 genes.
The model file names no subsystems; reactions are grouped by the subsystem or pathway that their identifiers have in BiGG, VMH, KEGG or MetaCyc, so a group may be only a fragment of its pathway.

1. Cadmium-translocating P-type ATPase (rxn05516_c0), EC 3.6.3.46, 3.6.3.3
   H2O [cytosol] + ATP [cytosol] + Cd2+ [cytosol] => ADP [cytosol] + Phosphate [cytosol] + H+ [cytosol] + Cd2+ [extracellular space]
   Genes: bin7.fa_assembly.RAST.CDS.22

2. nickel transport via ABC system (rxn05174_c0), EC 3.6.3.24
   H2O [cytosol] + ATP [cytosol] + Ni2+ [extracellular space] => ADP [cytosol] + Phosphate [cytosol] + H+ [cytosol] + Ni2+ [cytosol]
   Genes: bin7.fa_assembly.RAST.CDS.713

3. zinc transport via ABC system (rxn05150_c0), EC 3.A.1.15.-, 7.2.2.s
   H2O [cytosol] + ATP [cytosol] + Zn2+ [extracellular space] => ADP [cytosol] + Phosphate [cytosol] + Zn2+ [cytosol] + H+ [cytosol]
   Genes: bin7.fa_assembly.RAST.CDS.370 and bin7.fa_assembly.RAST.CDS.1537 and bin7.fa_assembly.RAST.CDS.1538 and bin7.fa_assembly.RAST.CDS.1537_mRNA and bin7.fa_assembly.RAST.CDS.370_mRNA and bin7.fa_assembly.RAST.CDS.1538_mRNA

4. Mercury (Hg+2) ABC transporter (periplasm) (rxn08715_c0)
   H2O [cytosol] + ATP [cytosol] + Hg2+ [cytosol] => ADP [cytosol] + Phosphate [cytosol] + H+ [cytosol] + Hg2+ [extracellular space]
   Genes: bin7.fa_assembly.RAST.CDS.22

5. ATP phosphohydrolase (ferric-ion-transporting) (rxn05195_c0), EC 3.6.3.30
   H2O [cytosol] + ATP [cytosol] + fe3 [extracellular space] => ADP [cytosol] + Phosphate [cytosol] + H+ [cytosol] + fe3 [cytosol]

6. enterobactin Fe(III) binding (spontaneous) (rxn08502_e0)
   Enterobactin + fe3 <=> Fe-enterochlin  (extracellular space)

7. nitric oxide transport via diffusion (extracellular to periplasm) (rxn09008_c0)
   NO [cytosol] <=> NO [extracellular space]

8. Chloride/proton antiport (rxn08233_c0)
   H+ [cytosol] + 2 Cl- [extracellular space] => H+ [extracellular space] + 2 Cl- [cytosol]